Path2Models BMID000000140644: Aminobenzoate degradation
Organism: Alcanivorax borkumensis (strain SK2 / ATCC 700651 / DSM 11573)
14 reactions and 28 genes.
The model assigns no subsystems; reactions are grouped by the KEGG pathway of their KEGG reaction, so a group may be only a fragment of its pathway. Arrows are two-way because the pipeline did not curate directions.

1. (S)-3-Hydroxybutanoyl-CoA hydro-lyase (MNXR1863_i), EC 4.2.1.-, 4.2.1.116, 4.2.1.17, 4.2.1.55
   H2O + crotonoyl-CoA(4-) <=> (S)-3-hydroxybutanoyl-CoA(4-)  (intracellular)
   Genes: ABO_0148 or ABO_1566 or ABO_1652 or MetaCyc_GHRI_1692_MONOMER

2. R07833 (MNXR60528_i), EC 2.3.1.-
   CoA + 3-hydroxy-5- oxohexanoyl-CoA <=> acetyl-CoA(4-) + (S)-3-hydroxybutanoyl-CoA(4-)  (intracellular)
   Genes: ABO_0055 or ABO_0100 or ABO_0912 or ABO_1271 or ABO_2214

3. 4-Nitrophenyl phosphate phosphohydrolase (MNXR6332_i), EC 3.1.3.1, 3.1.3.2, 3.1.3.41
   H2O + 4-nitrophenyl phosphate <=> H(+) + 4-nitrophenolate + phosphate  (intracellular)
   Genes: ABO_1597

4. R07697 (MNXR17476_i), EC 1.14.-.-
   boric acid + phenol <=> phenylboronic acid + dioxygen  (intracellular)
   Genes: ABO_0201 or ABO_2288 or ABO_2384

5. R06851 (MNXR16938_i), EC 1.14.13.-
   H2O + NADP(+) + benzene-1,2,4-triol <=> H(+) + hydroquinone + dioxygen + NADPH  (intracellular)
   Genes: ABO_0190 or ABO_0288 or ABO_2393

6. R05265 (MNXR15996_i), EC 1.14.-.-
   3 H(+) + 2-hydroxy-4-nitrophenolate + dioxygen <=> nitrite + H2O + benzene-1,2,4-triol  (intracellular)
   Genes: ABO_0201 or ABO_2288 or ABO_2384

7. nitrobenzene 1,2-dioxygenase (MNXR17485_i), EC 1.14.-.-
   H(+) + dioxygen + nitrobenzene <=> nitrite + catechol  (intracellular)
   Genes: ABO_0201 or ABO_2288 or ABO_2384

8. Anthranilate,NADH:oxygen oxidoreductase (1,2-hydroxylating, deaminating, decarboxylating) (MNXR6101_i), EC 1.14.12.1
   3 H(+) + NADH(2-) + anthranilate + dioxygen <=> CO(2) + NH4(+) + catechol + NAD(+)  (intracellular)
   Genes: ABO_0203

9. Anthranilate,NADPH:oxygen oxidoreductase (1,2-hydroxylating, deaminating, decarboxylating) (MNXR5836_i), EC 1.14.12.1
   3 H(+) + anthranilate + dioxygen + NADPH <=> CO(2) + NH4(+) + catechol + NADP(+)  (intracellular)
   Genes: ABO_0203

10. aniline dioxygenase (MNXR17479_i), EC 1.14.-.-
   dioxygen + aniline <=> NH4(+) + catechol  (intracellular)
   Genes: ABO_0201 or ABO_2288 or ABO_2384

11. Acylamide aminohydrolase (MNXR9831_i), EC 3.5.1.13, 3.5.1.4, 3.5.5.1
   H2O + benzamide <=> NH4(+) + benzoate  (intracellular)
   Genes: ABO_0120 or ABO_1980 or ABO_2482

12. Benzoyl phosphate phosphohydrolase (MNXR59251_i), EC 3.6.1.7
   H2O + Benzoyl phosphate <=> 2 H(+) + benzoate + phosphate  (intracellular)
   Genes: ABO_1542

13. 4-Hydroxybenzoate:CoA ligase (AMP-forming) (MNXR8588_i), EC 6.2.1.27
   diphosphate(3-) + AMP + 4-hydroxybenzoyl-CoA(4-) <=> CoA + 4-hydroxybenzoate + ATP  (intracellular)
   Genes: ABO_0754

14. R05420 (MNXR59847_i), EC 3.1.1.-, 3.1.1.92
   H2O + 4-sulfomuconolactone <=> H(+) + maleylacetate + HSO(3)(-)  (intracellular)
   Genes: ABO_0043 or ABO_0195 or ABO_1523 or ABO_2108 or ABO_2111 or ABO_2454